Alanine, aspartate and glutamate metabolism in Saccharomyces cerevisiae S288C
Subsystem of The Consensus Genome-Scale Metabolic Model of Yeast (hongzhonglu/digital_cell_course), a genome-scale metabolic model of Saccharomyces cerevisiae S288C. It holds 8 reactions and 9 genes.

1. 1-pyrroline-5-carboxylate dehydrogenase, EC 1.2.1.88
   1-pyrroline-5-carboxylate + 2 H2O + NAD -> H+ + L-glutamate + NADH  (mitochondrion)
   Genes: PUT2
   Evidence: PMID 387737
   Note: rxnDirection curated (PR #227)

2. 4-aminobutyrate transaminase, EC 2.6.1.19
   2-oxoglutarate + gamma-aminobutyrate -> L-glutamate + succinic semialdehyde  (cytoplasm)
   Genes: UGA1
   Evidence: PMID 10590462

3. aspartate transaminase, EC 2.6.1.1
   2-oxoglutarate + L-aspartate <-> L-glutamate + oxaloacetate  (cytoplasm)
   Genes: AAT2
   Evidence: PMID 1859361

4. glutamine synthetase, EC 6.3.1.2
   ammonium + ATP + L-glutamate -> ADP + H+ + L-glutamine + phosphate  (cytoplasm)
   Genes: GLN1
   Evidence: PMID 9611819

5. asparagine synthase (glutamine-hydrolysing), EC 6.3.5.4
   ATP + H2O + L-aspartate + L-glutamine -> AMP + diphosphate + H+ + L-asparagine + L-glutamate  (cytoplasm)
   Genes: ASN2 or ASN1
   Evidence: PMID 9881155

6. succinate-semialdehyde dehydrogenase (NADP), EC 1.2.1.16
   H2O + NADP(+) + succinic semialdehyde -> 2 H+ + NADPH + succinate  (cytoplasm)
   Genes: UGA2
   Evidence: PMID 11031268

7. aspartate transaminase, EC 2.6.1.1
   2-oxoglutarate + L-aspartate <-> L-glutamate + oxaloacetate  (peroxisome)
   Genes: AAT2
   Evidence: PMID 9288922

8. glutamate dehydrogenase (NADP), EC 1.4.1.4
   2-oxoglutarate + ammonium + H+ + NADPH -> H2O + L-glutamate + NADP(+)  (cytoplasm)
   Genes: GDH3 or GDH1